A KEGG organism pathway
Organism: Cedecea neteri M006 (Prokaryotes > Bacteria > Enterobacteria > Cedecea)
The steps and any description are KEGG's general ones. This genome's genes are matched to them by orthology.

Genes
  LH23_15080: endonuclease III [K10773; EC 3.2.2.-, 4.2.99.18]
  LH23_00280: uracil-DNA glycosylase [K03648; EC 3.2.2.27]
  LH23_01960: adenine glycosylase [K03575; EC 3.2.2.31]
  LH23_05560: formamidopyrimidine-DNA glycosylase [K10563; EC 3.2.2.23, 4.2.99.18]
  LH23_11655: endonuclease VIII [K05522; EC 3.2.2.-, 4.2.99.18]
  LH23_20785: 3-methyladenine DNA glycosylase [K01247; EC 3.2.2.21]
  LH23_04855: DNA-3-methyladenine glycosidase [K01246; EC 3.2.2.20]
  LH23_08275: formamidopyrimidine-DNA glycosylase [K03649; EC 3.2.2.28]
  LH23_14510: exodeoxyribonuclease III [K01142; EC 3.1.11.2]
  LH23_21225: endonuclease IV [K01151; EC 3.1.21.2]
  LH23_05400: DNA polymerase I [K02335; EC 2.7.7.7]
  LH23_01615: ssDNA exonuclease RecJ [K07462; EC 3.1.-.-]
  ligB (LH23_05500): NAD-dependent DNA ligase LigB [K01972; EC 6.5.1.2]
  ligA (LH23_22280): NAD-dependent DNA ligase LigA [K01972; EC 6.5.1.2]

The pathway described above: Base excision repair - Cedecea neteri M006
KEGG pathway cem03410
Class: Genetic Information Processing > Replication and repair

Base excision repair (BER) is the predominant DNA damage repair pathway for the processing of small base lesions, derived from oxidation and alkylation damages. BER is normally defined as DNA repair initiated by lesion-specific DNA glycosylases and completed by either of the two sub-pathways: short-patch BER where only one nucleotide is replaced and long-patch BER where 2-13 nucleotides are replaced. Each sub-pathway of BER relies on the formation of protein complexes that assemble at the site of the DNA lesion and facilitate repair in a coordinated fashion. This process of complex formation appears to provide an increase in specificity and efficiency to the BER pathway, thereby facilitating the maintenance of genome integrity by preventing the accumulation of highly toxic repair intermediates.
